One subsystem of Path2Models BMID000000142112, a genome-scale metabolic model of Geitlerinema sp. PCC 7407: 1 reaction and 1 gene.
The model assigns no subsystems; reactions are grouped by the KEGG pathway of their KEGG reaction, so a group may be only a fragment of its pathway. Arrows are two-way because the pipeline did not curate directions.

reaction | equation | compartment | EC | gene rule | PMID
L-lysine,NADPH:oxygen oxidoreductase (6-hydroxylating) | H2O + N(6)-hydroxy-L-lysine zwitterion + NADP(+) <=> dioxygen + NADPH + L-lysinium(1+) | intracellular | 1.14.13.59 | GEI7407_1801 | -

Subsystem: Lysine degradation